# Carbon fixation in photosynthetic organisms - Streptomyces sp. BRB040
KEGG pathway stbr00710
Organism: Streptomyces sp. BRB040 (Prokaryotes > Bacteria > Actinomycetota > Streptomyces)
Derived from the reference map by orthology, which does not show that the pathway is active here.
Only part of this genome's gene assignments is listed here.
Class: Metabolism > Energy metabolism

Reductive pentose phosphate cycle (Calvin cycle) (module M00165, partly present)
1) CO2 + D-Ribulose 1,5-bisphosphate => 3-Phospho-D-glycerate. Reaction R00024.
2) 3-Phospho-D-glycerate => 3-Phospho-D-glyceroyl phosphate. Reaction R01512.
3) 3-Phospho-D-glyceroyl phosphate => D-Glyceraldehyde 3-phosphate. D-Glyceraldehyde 3-phosphate + Orthophosphate + NAD+ <=> 3-Phospho-D-glyceroyl phosphate + NADH + H+ (R01061, EC 1.2.1.12). Catalysed by glyceraldehyde 3-phosphate dehydrogenase (phosphorylating): gap (ABDE16_36075).
4) D-Glyceraldehyde 3-phosphate <=> Glycerone phosphate (R01015, EC 5.3.1.1). Catalysed by triosephosphate isomerase (TIM): tpiA (ABDE16_27410).
5) D-Glyceraldehyde 3-phosphate + Glycerone phosphate => D-Fructose 1,6-bisphosphate. Reaction R01068.
6) D-Fructose 1,6-bisphosphate => D-Fructose 6-phosphate. D-Fructose 1,6-bisphosphate + H2O <=> D-Fructose 6-phosphate + Orthophosphate (R00762, EC 3.1.3.11). Catalysed by fructose-1,6-bisphosphatase II: glpX (ABDE16_13305).
7) D-Fructose 6-phosphate + D-Glyceraldehyde 3-phosphate <=> D-Erythrose 4-phosphate + D-Xylulose 5-phosphate (R01067, EC 2.2.1.1). Catalysed by transketolase: tkt (ABDE16_05615).
8) D-Erythrose 4-phosphate + Glycerone phosphate => Sedoheptulose 1,7-bisphosphate. Reaction R01829.
9) From the product of step 7: D-Erythrose 4-phosphate + D-Fructose 6-phosphate => Sedoheptulose 7-phosphate + D-Glyceraldehyde 3-phosphate. Sedoheptulose 7-phosphate + D-Glyceraldehyde 3-phosphate <=> D-Erythrose 4-phosphate + D-Fructose 6-phosphate (R08575, EC 2.2.1.2). Catalysed by transaldolase: tal (ABDE16_05620), tal (ABDE16_27485).
10) From the product of step 8: Sedoheptulose 1,7-bisphosphate => Sedoheptulose 7-phosphate. Reaction R01845.
11) Sedoheptulose 7-phosphate + D-Glyceraldehyde 3-phosphate <=> D-Ribose 5-phosphate + D-Xylulose 5-phosphate (R01641, EC 2.2.1.1). Catalysed by transketolase: tkt.
12) D-Ribose 5-phosphate => D-Ribulose 5-phosphate. Reaction R01056.
13) From the product of step 11: D-Xylulose 5-phosphate => D-Ribulose 5-phosphate. D-Ribulose 5-phosphate <=> D-Xylulose 5-phosphate (R01529, EC 5.1.3.1). Catalysed by ribulose-phosphate 3-epimerase: rpe (ABDE16_30460).
14) D-Ribulose 5-phosphate => D-Ribulose 1,5-bisphosphate. Reaction R01523.

C4-dicarboxylic acid cycle, NADP - malic enzyme type (module M00172, partly present)
1) Phosphoenolpyruvate => Oxaloacetate. Orthophosphate + Oxaloacetate <=> H2O + Phosphoenolpyruvate + CO2 (R00345, EC 4.1.1.31). Catalysed by phosphoenolpyruvate carboxylase: ppc (ABDE16_21370).
2) Oxaloacetate => (S)-Malate. Reaction R00343.
3) (S)-Malate <=> Pyruvate + CO2. Reaction R00216.
4) Pyruvate => Phosphoenolpyruvate. ATP + Pyruvate + Orthophosphate <=> AMP + Phosphoenolpyruvate + Diphosphate (R00206, EC 2.7.9.1). Catalysed by pyruvate, orthophosphate dikinase: ppdK (ABDE16_24685).
